One subsystem of 267671.5.cop (O2U/Lepto-Gluc-Metab), a genome-scale metabolic model of an organism or community that the file does not name: 11 reactions and 12 genes.
The model file names no subsystems; reactions are grouped by the subsystem or pathway that their identifiers have in BiGG, VMH, KEGG or MetaCyc, so a group may be only a fragment of its pathway.
The model names genes by KEGG entries, such as lic:LIC_10618. These are probably homologs, not this organism's own genes.

reaction | equation | compartment | EC | gene rule | PMID
3,4-Dihydroxy-L-Phenylalanine:Oxygen 4,5-Oxidoreductase (Recyclizing) | L-Dopa + O2 => 4-(L-Alanin-3-yl)-2-hydroxy-cis,cis-muconate 6-semialdehyde + H+ | cytosol | 1.13.11.-, 1.13.11.29 | lic:LIC_10618 | -
Adrenaline Oxidase | L-Adrenaline + H2O + O2 => H2O2 + Methanamine + 3,4-Dihydroxymandelaldehyde | cytosol | 1.4.3.4 | cthe:Chro_2389 or grs:C7S20_17155 | -
3,4-Dihydroxyphenylglycolaldehyde Reductase | 3,4-Dihydroxymandelaldehyde + NADH + H+ <=> 3,4-Dihydroxyphenylethyleneglycol + NAD | cytosol | 1.1.1.1 | tpe:Tpen_1516 or lic:LIC_11586 or lil:LA_0325 or ipo:Ilyop_0062 or lic:LIC_11357 or bxe:Bxe_C1266 or lil:LA_3354 | -
Normetanephrine Oxidase | L-Normetanephrine + H2O + O2 => 3-Methoxy-4-hydroxyphenylglycolaldehyde + NH3 + H2O2 | cytosol | 1.4.3.4 | cthe:Chro_2389 or grs:C7S20_17155 | -
4-(2-Aminoethyl)-1,2-benzenediol:oxygen | Dopamine + H2O + O2 => Protocatechuatealdehyde + NH3 + H2O2 | cytosol | 1.4.3.21, 1.4.3.4, 1.4.3.6 | cthe:Chro_2389 or grs:C7S20_17155 | -
Tyramine:oxygen oxidoreductase(deaminating)(flavin-containing) | Tyramine + H2O + O2 => 4-Hydroxyphenylacetaldehyde + NH3 + H2O2 | cytosol | 1.4.3.21, 1.4.3.4, 1.4.3.6 | cthe:Chro_2389 or grs:C7S20_17155 | -
Metanephrine Oxidase | L-Metanephrine + H2O + O2 => H2O2 + Methanamine + 3-Methoxy-4-hydroxyphenylglycolaldehyde | cytosol | 1.4.3.4 | cthe:Chro_2389 or grs:C7S20_17155 | -
3-Methoxytyramine:Oxygen Oxidoreductase (Deaminating) (Copper-Containing) | 3-Methoxytyramine + H2O + O2 => 3-Methoxy-4-hydroxyphenylacetaldehyde + NH3 + H2O2 | cytosol | 1.4.3.4 | cthe:Chro_2389 or grs:C7S20_17155 | -
Noradrenaline Oxidase | Arterenol + H2O + O2 => NH3 + H2O2 + 3,4-Dihydroxymandelaldehyde | cytosol | 1.4.3.4 | cthe:Chro_2389 or grs:C7S20_17155 | -
3-Fumarylpyruvate Fumarylhydrolase | 3-Fumarylpyruvate + H2O => Pyruvate + H+ + Fumarate | cytosol | 3.7.1.-, 3.7.1.20, 3.7.1.5 | blut:EW640_13100 | -
rxn01203 | 4-Oxobutanoate + Pyruvate <=> 2,4-Dihydroxyhept-2-enedioate | cytosol | 4.1.2.- | mvz:myaer102_12110 | -

Genes: tpe:Tpen_1516, lic:LIC_11586, lil:LA_0325, ipo:Ilyop_0062, lic:LIC_11357, bxe:Bxe_C1266, lil:LA_3354, lic:LIC_10618, mvz:myaer102_12110, cthe:Chro_2389, grs:C7S20_17155, blut:EW640_13100

Subsystem: Tyrosine metabolism